Pentose phosphate pathway in Prevotella salivae (metagenomic species pangenome msp_1787)
Subsystem of Gut microbiome atlas model msp_1787, a genome-scale metabolic model of Prevotella salivae (metagenomic species pangenome msp_1787). It holds 13 reactions.
The model file names no subsystems; reactions are grouped by the subsystem or pathway that their identifiers have in BiGG, VMH, KEGG or MetaCyc, so a group may be only a fragment of its pathway.

1. ATP:D-ribose 5-phosphotransferase, EC 2.7.1.15
   ATP + D-Ribose => ADP + ribose-5-phosphate  (cytosol)

2. ATP:D-ribose-5-phosphate pyrophosphotransferase, EC 2.7.6.1
   ATP + ribose-5-phosphate => AMP + PRPP  (cytosol)

3. D-Ribose-5-phosphate ketol-isomerase, EC 5.3.1.6
   ribose-5-phosphate <=> D-Ribulose5-phosphate  (cytosol)

4. D-Ribulose-5-phosphate 3-epimerase, EC 5.1.3.1
   D-Ribulose5-phosphate <=> D-Xylulose5-phosphate  (cytosol)

5. D-Xylulose 5-phosphate D-glyceraldehyde-3-phosphate-lyase, EC 4.1.2.9
   Phosphate + H+ + D-Xylulose5-phosphate => H2O + Glyceraldehyde3-phosphate + Acetylphosphate  (cytosol)

6. 2-Deoxy-D-ribose-5-phosphate acetaldehyde-lyase, EC 4.1.2.4
   deoxyribose-5-phosphate <=> Acetaldehyde + Glyceraldehyde3-phosphate  (cytosol)

7. Sedoheptulose-7-phosphate:D-glyceraldehyde-3-phosphate, EC 2.2.1.1
   Glyceraldehyde3-phosphate + Sedoheptulose7-phosphate => ribose-5-phosphate + D-Xylulose5-phosphate  (cytosol)

8. D-Ribose 1,5-phosphomutase, EC 5.4.2.2, 5.4.2.7
   Ribose 1-phosphate <=> ribose-5-phosphate  (cytosol)

9. 2-dehydro-3-deoxy-D-gluconate-6-phosphate, EC 4.1.2.14
   2-Keto-3-deoxy-6-phosphogluconate <=> Pyruvate + Glyceraldehyde3-phosphate  (cytosol)

10. ATP:2-dehydro-3-deoxy-D-gluconate 6-phosphotransferase, EC 2.7.1.45
   ATP + 2-keto-3-deoxygluconate => ADP + 2-Keto-3-deoxy-6-phosphogluconate  (cytosol)

11. 6-Phospho-D-glucono-1,5-lactone lactonohydrolase, EC 3.1.1.31
   H2O + 6-phospho-D-glucono-1-5-lactone => H+ + 6-Phospho-D-gluconate  (cytosol)

12. Deoxyribokinase, EC 2.7.1.15
   ADP + deoxyribose-5-phosphate <=> ATP + Thyminose  (cytosol)

13. glycerate kinase, EC 2.7.1.31
   ATP + Glycerate => ADP + 2-Phospho-D-glycerate  (cytosol)